Metabolic pathways - Escherichia coli O26:H11 11368 (EHEC) (part 8 of 10)
KEGG pathway eoj01100
Organism: Escherichia coli O26:H11 11368 (EHEC) (Prokaryotes > Bacteria > Enterobacteria > Escherichia)
Projected from a reference pathway through KEGG orthologs, so not all of it need apply to this organism.

Further reactions
Hypoxanthine <=> Deoxyinosine. Deoxyinosine + Orthophosphate <=> Hypoxanthine + 2-Deoxy-D-ribose 1-phosphate (R02748, EC 2.4.2.1). Catalysed by purine-nucleoside phosphorylase: xapA; purine-nucleoside phosphorylase: deoD.
IMP <=> Hypoxanthine. IMP + Diphosphate <=> Hypoxanthine + 5-Phospho-alpha-D-ribose 1-diphosphate (R01132, EC 2.4.2.8). Catalysed by hypoxanthine phosphoribosyltransferase: hpt.
IMP <=> GMP. IMP + Ammonia + NADP+ <=> GMP + NADPH + H+ (R01134, EC 1.7.1.7). Catalysed by GMP reductase: guaC (ECO26_0107).
Dimethylallyl diphosphate <=> tRNA containing 6-isopentenyladenosine. Dimethylallyl diphosphate + tRNA adenine <=> Diphosphate + tRNA containing 6-isopentenyladenosine (R01122, EC 2.5.1.75). Catalysed by tRNA dimethylallyltransferase: miaA (ECO26_5337).
3-Methyl-2-oxobutanoic acid <=> L-Valine. L-Valine + Pyruvate <=> 3-Methyl-2-oxobutanoic acid + L-Alanine (R01215, EC 2.6.1.66). Catalysed by valine--pyruvate aminotransferase: avtA (ECO26_5029); alanine-synthesizing transaminase: yfbQ.
2-Oxobutanoate <=> Propanoyl-CoA. 2-Oxobutanoate + CoA <=> Propanoyl-CoA + Formate (R06987, EC 2.3.1.54). Catalysed by formate C-acetyltransferase: pflB, tdcE.
alpha-D-Glucose <=> D-Fructose (R00878, EC 5.3.1.5). Catalysed by xylose isomerase: xylA (ECO26_5036).
D-Fructose <=> D-Fructose 6-phosphate. ATP + D-Fructose <=> ADP + D-Fructose 6-phosphate (R00760, EC 2.7.1.4). Catalysed by fructokinase: mak (ECO26_0427), ECO26_3422.
D-Fructose 1-phosphate <=> Glycerone phosphate. D-Fructose 1-phosphate <=> Glycerone phosphate + D-Glyceraldehyde (R02568, EC 4.1.2.13). Catalysed by fructose-bisphosphate aldolase, class II: fbaA; fructose-bisphosphate aldolase, class I: fbaB.
D-Fructose 1-phosphate <=> D-Fructose 1,6-bisphosphate. ATP + D-Fructose 1-phosphate <=> ADP + D-Fructose 1,6-bisphosphate (R13203, EC 2.7.1.56). Catalysed by 1-phosphofructokinase: fruK (ECO26_3080).
D-Mannose <=> D-Mannose 6-phosphate. Protein N(pi)-phospho-L-histidine + D-Mannose <=> Protein histidine + D-Mannose 6-phosphate (R02630, EC 2.7.1.191). Catalysed by mannose PTS system EIIAB component: manX (ECO26_2587); mannose PTS system EIIC component: manY (ECO26_2588); mannose PTS system EIID component: manZ (ECO26_2589).
D-Fructose <=> D-Fructose 1-phosphate. Protein N(pi)-phospho-L-histidine + D-Fructose <=> Protein histidine + D-Fructose 1-phosphate (R03232, EC 2.7.1.202). Catalysed by fructose PTS system EIIBC or EIIC component: fruA (ECO26_3079).
alpha-D-Glucose <=> beta-D-Glucose (R01602, EC 5.1.3.3). Catalysed by aldose 1-epimerase: galM.
beta-D-Glucose <=> beta-D-Glucose 6-phosphate. ATP + beta-D-Glucose <=> ADP + beta-D-Glucose 6-phosphate (R01600, EC 2.7.1.2). Catalysed by glucokinase: glk.
alpha-D-Glucose 6-phosphate <=> alpha-D-Glucose. Protein N(pi)-phospho-L-histidine + D-Glucose <=> Protein histidine + alpha-D-Glucose 6-phosphate (R02738, EC 2.7.1.199). Catalysed by sugar PTS system EIIA component: crr (ECO26_3470); glucose PTS system EIICB or EIICBA component: ptsG (ECO26_1434); maltose/glucose PTS system EIICB component: malX (ECO26_2349), ECO26_3887.
CTP <=> CMP. CTP + H2O <=> CMP + Diphosphate (R00515, EC 3.6.1.65, 3.6.1.9, 3.6.1.-). Catalysed by nucleoside triphosphate diphosphatase: mazG; nucleoside triphosphate pyrophosphatase: yhdE (ECO26_4346); (d)CTP diphosphatase: nudG (ECO26_2534).
CMP <=> Cytosine. CMP + H2O <=> Cytosine + D-Ribose 5-phosphate (R00510, EC 3.2.2.10). Catalysed by pyrimidine/purine-5'-nucleotide nucleosidase: ygdH.
CMP <=> Cytidine. CMP + H2O <=> Cytidine + Orthophosphate (R00511, EC 3.1.3.5, 3.1.3.-). Catalysed by 5'-nucleotidase: nagD; 5'/3'-nucleotidase: surE; pyrimidine 5'-nucleotidase: yjjG (ECO26_5579); 5'-nucleotidase / UDP-sugar diphosphatase: ushA.
Cytidine <=> Uridine. Cytidine + H2O <=> Uridine + Ammonia (R01878, EC 3.5.4.5). Catalysed by cytidine deaminase: cdd (ECO26_3055).
Uridine <=> Uracil. Uridine + H2O <=> Uracil + D-Ribose (R01080, EC 3.2.2.8). Catalysed by pyrimidine-specific ribonucleoside hydrolase: rihA (ECO26_0726); ribosylpyrimidine nucleosidase: rihB (ECO26_3074); non-specific riboncleoside hydrolase: rihC (ECO26_0030).
Uracil <=> Cytosine. Cytosine + H2O <=> Uracil + Ammonia (R00974, EC 3.5.4.1). Catalysed by cytosine/creatinine deaminase: codA (ECO26_0374).
Uracil <=> Pseudouridine 5'-phosphate. Uracil + D-Ribose 5-phosphate <=> Pseudouridine 5'-phosphate + H2O (R01055, EC 4.2.1.70). Catalysed by pseudouridylate synthase: yeiN (ECO26_3077).
Cytidine <=> Cytosine. Cytidine + H2O <=> Cytosine + D-Ribose (R02137, EC 3.2.2.8). Catalysed by pyrimidine-specific ribonucleoside hydrolase: rihA; ribosylpyrimidine nucleosidase: rihB; non-specific riboncleoside hydrolase: rihC.
Cytidine <=> Cytosine. Cytidine + Orthophosphate <=> Cytosine + alpha-D-Ribose 1-phosphate (R02296, EC 2.4.2.2). Catalysed by purine/pyrimidine-nucleoside phosphorylase: yaiE.
CMP <=> Cytidine. ATP + Cytidine <=> ADP + CMP (R00513, EC 2.7.1.48). Catalysed by uridine kinase: udk (ECO26_2977).
CMP <=> Cytidine. UTP + Cytidine <=> UDP + CMP (R00516). Catalysed by uridine kinase: udk.
CMP <=> Cytidine. GTP + Cytidine <=> GDP + CMP (R00517, EC 2.7.1.48). Catalysed by uridine kinase: udk.
CMP <=> Cytidine. dATP + Cytidine <=> dADP + CMP (R01548). Catalysed by uridine kinase: udk.
CMP <=> Cytidine. dGTP + Cytidine <=> dGDP + CMP (R02091). Catalysed by uridine kinase: udk.
CMP <=> Cytidine. dCTP + Cytidine <=> dCDP + CMP (R02371). Catalysed by uridine kinase: udk.
CMP <=> Cytidine. dUTP + Cytidine <=> dUDP + CMP (R02372). Catalysed by uridine kinase: udk.
CDP <=> CMP. ATP + CMP <=> ADP + CDP (R00512, EC 2.7.4.25). Catalysed by CMP/dCMP kinase: cmk (ECO26_1036).
dCTP <=> dCMP. dCTP + H2O <=> dCMP + Diphosphate (R01668, EC 3.6.1.65). Catalysed by (d)CTP diphosphatase: nudG.
dCTP <=> dUTP. dCTP + H2O <=> dUTP + Ammonia (R02325, EC 3.5.4.13). Catalysed by dCTP deaminase: dcd (ECO26_2976).
dUDP <=> dUMP. ATP + dUMP <=> ADP + dUDP (R02098, EC 2.7.4.9). Catalysed by dTMP kinase: tmk.
dUTP <=> UTP. UTP + Formate <=> dUTP + CO2 + H2O (R11635, EC 1.1.98.6). Catalysed by ribonucleoside-triphosphate reductase (formate): nrdD.
CTP <=> dCTP. CTP + Formate <=> dCTP + CO2 + H2O (R11636, EC 1.1.98.6). Catalysed by ribonucleoside-triphosphate reductase (formate): nrdD.
Cadaverine <=> 5-Aminopentanal. Cadaverine + H2O + Oxygen <=> 5-Aminopentanal + Ammonia + Hydrogen peroxide (R06740, EC 1.4.3.21). Catalysed by primary-amine oxidase: tynA (ECO26_1990).
L-Serine <=> D-Serine (R00589, EC 5.1.1.10). Catalysed by amino-acid racemase: ygeA.
D-Serine <=> Pyruvate. D-Serine <=> Pyruvate + Ammonia (R00221, EC 4.3.1.18). Catalysed by D-serine dehydratase: dsdA (ECO26_3426).
L-Serine <=> Dehydroalanine. L-Serine <=> Dehydroalanine + H2O (R00590, EC 4.3.1.17). Catalysed by L-serine dehydratase: sdaA, sdaB, tdcG.
L-Serine <=> 5,10-Methylenetetrahydromethanopterin. L-Serine + 5,6,7,8-Tetrahydromethanopterin <=> 5,10-Methylenetetrahydromethanopterin + Glycine + H2O (R09099, EC 2.1.2.1). Catalysed by glycine hydroxymethyltransferase: glyA.
D-Glycerate <=> 2-Hydroxy-3-oxopropanoate. D-Glycerate + NAD+ <=> 2-Hydroxy-3-oxopropanoate + NADH + H+ (R01745, EC 1.1.1.60). Catalysed by 2-hydroxy-3-oxopropionate reductase: glxR (ECO26_0542), garR (ECO26_4228).
D-Glycerate <=> 2-Hydroxy-3-oxopropanoate. D-Glycerate + NADP+ <=> 2-Hydroxy-3-oxopropanoate + NADPH + H+ (R01747, EC 1.1.1.60). Catalysed by 2-hydroxy-3-oxopropionate reductase: glxR, garR.
Chitobiose <=> N-Acetyl-D-glucosamine. Chitobiose + H2O <=> 2 N-Acetyl-D-glucosamine (R00022, EC 3.2.1.52). Catalysed by beta-N-acetylhexosaminidase: nagZ (ECO26_1440).
Uroporphyrinogen I <=> Coproporphyrinogen I. Uroporphyrinogen I <=> Coproporphyrinogen I + 4 CO2 (R04972, EC 4.1.1.37). Catalysed by uroporphyrinogen decarboxylase: hemE.
Heme <=> Heme O. Heme + H2O + trans,trans-Farnesyl diphosphate <=> Heme O + Diphosphate (R07411, EC 2.5.1.141). Catalysed by heme o synthase: cyoE (ECO26_0463).
Hydroxyproline <=> L-1-Pyrroline-3-hydroxy-5-carboxylate. Hydroxyproline + NAD+ <=> L-1-Pyrroline-3-hydroxy-5-carboxylate + NADH + H+ (R03291, EC 1.5.1.2). Catalysed by pyrroline-5-carboxylate reductase: proC.
Hydroxyproline <=> L-1-Pyrroline-3-hydroxy-5-carboxylate. Hydroxyproline + NADP+ <=> L-1-Pyrroline-3-hydroxy-5-carboxylate + NADPH + H+ (R03293, EC 1.5.1.2). Catalysed by pyrroline-5-carboxylate reductase: proC.
alpha-D-Ribose 1-phosphate <=> D-Ribose 5-phosphate (R01057, EC 5.4.2.2, 5.4.2.7). Catalysed by phosphoglucomutase: pgm; phosphopentomutase: yhfW (ECO26_4468), deoB (ECO26_5589).
UMP <=> UTP. UTP + H2O <=> UMP + Diphosphate (R00662, EC 3.6.1.9, 3.6.1.-). Catalysed by nucleoside triphosphate diphosphatase: mazG; nucleoside triphosphate pyrophosphatase: yhdE; UTP pyrophosphatase: ygjP (ECO26_4187).
UMP <=> Uridine. UMP + H2O <=> Uridine + Orthophosphate (R00963, EC 3.1.3.5, 3.1.3.-). Catalysed by 5'-nucleotidase: nagD; 5'/3'-nucleotidase: surE; pyrimidine 5'-nucleotidase: yjjG; 5'-nucleotidase / UDP-sugar diphosphatase: ushA.
UMP <=> Uracil. UMP + Diphosphate <=> Uracil + 5-Phospho-alpha-D-ribose 1-diphosphate (R00966, EC 2.4.2.9). Catalysed by uracil phosphoribosyltransferase: upp (ECO26_3545).
UMP <=> Uridine. UTP + Uridine <=> UDP + UMP (R00967). Catalysed by uridine kinase: udk.
UMP <=> Uridine. GTP + Uridine <=> GDP + UMP (R00968, EC 2.7.1.48). Catalysed by uridine kinase: udk.
UMP <=> Uridine. ITP + Uridine <=> IDP + UMP (R00970). Catalysed by uridine kinase: udk.
UMP <=> Uridine. dGTP + Uridine <=> dGDP + UMP (R01880). Catalysed by uridine kinase: udk.
UMP <=> Uridine. dTTP + Uridine <=> dTDP + UMP (R02097). Catalysed by uridine kinase: udk.
UMP <=> Uridine. dCTP + Uridine <=> dCDP + UMP (R02327). Catalysed by uridine kinase: udk.
UMP <=> Uridine. dUTP + Uridine <=> dUDP + UMP (R02332). Catalysed by uridine kinase: udk.
UMP <=> Uracil. UMP + H2O <=> Uracil + D-Ribose 5-phosphate (R12955, EC 3.2.2.10). Catalysed by pyrimidine/purine-5'-nucleotide nucleosidase: ygdH.
Riboflavin <=> FMN. FMN + H2O <=> Riboflavin + Orthophosphate (R00548, EC 3.1.3.102, 3.1.3.2). Catalysed by 4-phytase / acid phosphatase: appA (ECO26_1535); acid phosphatase (class B): aphA (ECO26_5172); FMN hydrolase / 5-amino-6-(5-phospho-D-ribitylamino)uracil phosphatase: ybjI; FMN hydrolase / 5-amino-6-(5-phospho-D-ribitylamino)uracil phosphatase: yigB.
Thiamin diphosphate <=> Thiamin monophosphate. Thiamin diphosphate + H2O <=> Thiamin monophosphate + Orthophosphate (R00615, EC 3.6.1.-). Catalysed by ribosome biogenesis GTPase / thiamine phosphate phosphatase: rsgA.
Thiamin diphosphate <=> Thiamin triphosphate. Thiamin diphosphate + ADP <=> Thiamin triphosphate + AMP (R11319, EC 2.7.4.3). Catalysed by adenylate kinase: adk.
Inositol 1-phosphate <=> myo-Inositol. Inositol 1-phosphate + H2O <=> myo-Inositol + Orthophosphate (R01185, EC 3.1.3.25). Catalysed by myo-inositol-1(or 4)-monophosphatase: suhB.
Menaquinone <=> Menaquinol. Menaquinone + H+ + NADH <=> Menaquinol + NAD+ (R02964, EC 1.6.5.2). Catalysed by NAD(P)H dehydrogenase (quinone): ytfG (ECO26_5381).
2-Polyprenyl-6-methoxyphenol <=> 2-Polyprenyl-6-methoxy-1,4-benzoquinone. 2-Polyprenyl-6-methoxyphenol + Oxygen <=> 2-Polyprenyl-6-methoxy-1,4-benzoquinone + H2O (R08773, EC 1.14.13.-). Catalysed by 2-octaprenyl-6-methoxyphenol hydroxylase: ubiH.
2-Polyprenyl-6-methoxy-1,4-benzoquinone <=> 2-Polyprenyl-3-methyl-6-methoxy-1,4-benzoquinone. 2-Polyprenyl-6-methoxy-1,4-benzoquinone + S-Adenosyl-L-methionine <=> 2-Polyprenyl-3-methyl-6-methoxy-1,4-benzoquinone + S-Adenosyl-L-homocysteine (R08774). Catalysed by demethylmenaquinone methyltransferase / 2-methoxy-6-polyprenyl-1,4-benzoquinol methylase: ubiE.
2-Polyprenyl-3-methyl-6-methoxy-1,4-benzoquinone <=> 2-Polyprenyl-3-methyl-5-hydroxy-6-methoxy-1,4-benzoquinone. 2-Polyprenyl-3-methyl-6-methoxy-1,4-benzoquinone + Reduced acceptor + Oxygen <=> 2-Polyprenyl-3-methyl-5-hydroxy-6-methoxy-1,4-benzoquinone + Acceptor + H2O (R08775, EC 1.14.13.-). Catalysed by 3-demethoxyubiquinol 3-hydroxylase: ubiF.
Links Ubiquinol and Ubiquinone. 2 Ubiquinol + Oxygen + 4 H+ <=> 2 Ubiquinone + 2 H2O + 4 H+ (R11325, EC 7.1.1.7). Catalysed by cytochrome bd ubiquinol oxidase subunit I: cydA (ECO26_0793); cytochrome bd ubiquinol oxidase subunit II: cydB (ECO26_0794), appB (ECO26_1534).
Links Ubiquinol and Ubiquinone. 2 Ubiquinol + Oxygen + 8 H+ <=> 2 Ubiquinone + 2 H2O + 8 H+ (R11335, EC 7.1.1.3). Catalysed by cytochrome o ubiquinol oxidase subunit II: cyoA (ECO26_0467); cytochrome o ubiquinol oxidase subunit I: cyoB (ECO26_0466).
meso-2,6-Diaminoheptanedioate <=> UDP-N-acetylmuramoyl-L-alanyl-gamma-D-glutamyl-meso-2,6-diaminopimelate. ATP + UDP-N-acetylmuramoyl-L-alanyl-D-glutamate + meso-2,6-Diaminoheptanedioate <=> ADP + Orthophosphate + UDP-N-acetylmuramoyl-L-alanyl-gamma-D-glutamyl-meso-2,6-diaminopimelate (R02788, EC 6.3.2.13). Catalysed by UDP-N-acetylmuramoyl-L-alanyl-D-glutamate--2,6-diaminopimelate ligase: murE (ECO26_0088).
UDP-N-acetylmuramoyl-L-alanyl-gamma-D-glutamyl-meso-2,6-diaminopimelate <=> UDP-N-acetylmuramoyl-L-alanyl-D-glutamyl-6-carboxy-L-lysyl-D-alanyl-D-alanine. ATP + UDP-N-acetylmuramoyl-L-alanyl-gamma-D-glutamyl-meso-2,6-diaminopimelate + D-Alanyl-D-alanine <=> ADP + Orthophosphate + UDP-N-acetylmuramoyl-L-alanyl-D-glutamyl-6-carboxy-L-lysyl-D-alanyl-D-alanine (R04617, EC 6.3.2.10). Catalysed by UDP-N-acetylmuramoyl-tripeptide--D-alanyl-D-alanine ligase: murF (ECO26_0089).
UDP-N-acetylmuramoyl-L-alanyl-D-glutamyl-6-carboxy-L-lysyl-D-alanyl-D-alanine <=> Undecaprenyl-diphospho-N-acetylmuramoyl-L-alanyl-D-glutamyl-meso-2,6-diaminopimeloyl-D-alanyl-D-alanine. UDP-N-acetylmuramoyl-L-alanyl-D-glutamyl-6-carboxy-L-lysyl-D-alanyl-D-alanine + di-trans,poly-cis-Undecaprenyl phosphate <=> UMP + Undecaprenyl-diphospho-N-acetylmuramoyl-L-alanyl-D-glutamyl-meso-2,6-diaminopimeloyl-D-alanyl-D-alanine (R05630, EC 2.7.8.13). Catalysed by phospho-N-acetylmuramoyl-pentapeptide-transferase: mraY (ECO26_0090).
Undecaprenyl-diphospho-N-acetylmuramoyl-L-alanyl-D-glutamyl-meso-2,6-diaminopimeloyl-D-alanyl-D-alanine <=> Undecaprenyl-diphospho-N-acetylmuramoyl-(N-acetylglucosamine)-L-alanyl-D-glutamyl-meso-2,6-diaminopimeloyl-D-alanyl-D-alanine. Undecaprenyl-diphospho-N-acetylmuramoyl-L-alanyl-D-glutamyl-meso-2,6-diaminopimeloyl-D-alanyl-D-alanine + UDP-N-acetyl-alpha-D-glucosamine <=> Undecaprenyl-diphospho-N-acetylmuramoyl-(N-acetylglucosamine)-L-alanyl-D-glutamyl-meso-2,6-diaminopimeloyl-D-alanyl-D-alanine + UDP (R05032, EC 2.4.1.227). Catalysed by UDP-N-acetylglucosamine--N-acetylmuramyl-(pentapeptide) pyrophosphoryl-undecaprenol N-acetylglucosamine transferase: murG (ECO26_0093).
UDP-glucose <=> D-Glucose 1-phosphate. UDP-glucose + H2O <=> UMP + D-Glucose 1-phosphate (R00287, EC 3.6.1.9). Catalysed by nucleoside triphosphate diphosphatase: mazG.
Sucrose <=> D-Glucose + D-Fructose. Sucrose + H2O <=> D-Fructose + D-Glucose (R00801, EC 3.2.1.20, 3.2.1.26). Catalysed by alpha-glucosidase: malZ (ECO26_0435); beta-fructofuranosidase: ECO26_3423.
alpha,alpha-Trehalose <=> D-Glucose. alpha,alpha-Trehalose + H2O <=> 2 D-Glucose (R00010, EC 3.2.1.28). Catalysed by alpha,alpha-trehalase: treA (ECO26_1710), treF (ECO26_4609).
UDP-glucose <=> alpha,alpha'-Trehalose 6-phosphate. UDP-glucose + alpha-D-Glucose 6-phosphate <=> UDP + alpha,alpha'-Trehalose 6-phosphate (R02737, EC 2.4.1.15). Catalysed by trehalose 6-phosphate synthase: otsA (ECO26_2746).
alpha,alpha'-Trehalose 6-phosphate <=> D-Glucose. H2O + alpha,alpha'-Trehalose 6-phosphate <=> D-Glucose + D-Glucose 6-phosphate (R00837, EC 3.2.1.93). Catalysed by trehalose-6-phosphate hydrolase: treC (ECO26_5409).
alpha,alpha'-Trehalose 6-phosphate <=> alpha,alpha-Trehalose. alpha,alpha'-Trehalose 6-phosphate + H2O <=> alpha,alpha-Trehalose + Orthophosphate (R02778, EC 3.1.3.12). Catalysed by trehalose 6-phosphate phosphatase: otsB (ECO26_2747).
UDP-glucose <=> Cellulose. UDP-glucose + Cellulose <=> UDP + Cellulose (R02889, EC 2.4.1.12). Catalysed by cellulose synthase (UDP-forming): bcsA (ECO26_4623).
Cellobiose <=> D-Glucose. Cellobiose + H2O <=> 2 D-Glucose (R00306, EC 3.2.1.21). Catalysed by beta-glucosidase: bglX.
Cellodextrin <=> Cellobiose. Cellodextrin + (n-2) H2O <=> (n-2) D-Glucose + Cellobiose (R02887, EC 3.2.1.21). Catalysed by beta-glucosidase: bglX.
beta-D-Glucoside <=> D-Glucose. beta-D-Glucoside + H2O <=> D-Glucose + ROH (R03527, EC 3.2.1.21). Catalysed by beta-glucosidase: bglX.
D-Glucarate <=> 5-Dehydro-4-deoxy-D-glucarate. D-Glucarate <=> 5-Dehydro-4-deoxy-D-glucarate + H2O (R02752, EC 4.2.1.40). Catalysed by glucarate dehydratase: gudD (ECO26_3857).
5-Dehydro-4-deoxy-D-glucarate <=> 2-Hydroxy-3-oxopropanoate. 5-Dehydro-4-deoxy-D-glucarate <=> Pyruvate + 2-Hydroxy-3-oxopropanoate (R02754, EC 4.1.2.20). Catalysed by 2-dehydro-3-deoxyglucarate aldolase: garL.
D-Glucarate <=> 2-Dehydro-3-deoxy-D-glucarate. D-Glucarate <=> 2-Dehydro-3-deoxy-D-glucarate + H2O (R08056, EC 4.2.1.40). Catalysed by glucarate dehydratase: gudD.
L-Gulonate <=> D-Fructuronate. L-Gulonate + NAD+ <=> D-Fructuronate + NADH + H+ (R10848, EC 1.1.1.380). Catalysed by L-gulonate 5-dehydrogenase: rspB (ECO26_2282).
3-Dehydro-L-gulonate <=> (4R,5S)-4,5,6-Trihydroxy-2,3-dioxohexanoate. 3-Dehydro-L-gulonate + NAD+ <=> (4R,5S)-4,5,6-Trihydroxy-2,3-dioxohexanoate + NADH + H+ (R02637, EC 1.1.1.130). Catalysed by 3-dehydro-L-gulonate 2-dehydrogenase: yiaK (ECO26_5026).
3-Dehydro-L-gulonate <=> (4R,5S)-4,5,6-Trihydroxy-2,3-dioxohexanoate. 3-Dehydro-L-gulonate + NADP+ <=> (4R,5S)-4,5,6-Trihydroxy-2,3-dioxohexanoate + NADPH + H+ (R02639, EC 1.1.1.130). Catalysed by 3-dehydro-L-gulonate 2-dehydrogenase: yiaK.
3-Dehydro-L-gulonate <=> 3-Dehydro-L-gulonate 6-phosphate. 3-Dehydro-L-gulonate + ATP <=> 3-Dehydro-L-gulonate 6-phosphate + ADP (R07127, EC 2.7.1.53). Catalysed by L-xylulokinase: lyx (ECO26_5021).
L-Xylulose <=> L-Xylulose 5-phosphate. ATP + L-Xylulose <=> ADP + L-Xylulose 5-phosphate (R01901, EC 2.7.1.53). Catalysed by L-xylulokinase: lyx.
L-Xylulose <=> L-Xylulose 1-phosphate. ATP + L-Xylulose <=> ADP + L-Xylulose 1-phosphate (R01902, EC 2.7.1.5). Catalysed by rhamnulokinase: rhaB (ECO26_4681).
L-Xylulose 1-phosphate <=> Glycolaldehyde. L-Xylulose 1-phosphate <=> Glycerone phosphate + Glycolaldehyde (R01785, EC 4.1.2.19). Catalysed by rhamnulose-1-phosphate aldolase: rhaD (ECO26_4683).
L-Arabinose <=> L-Ribulose (R01761, EC 5.3.1.4). Catalysed by L-arabinose isomerase: araA (ECO26_0064).
O-Succinyl-L-homoserine <=> 2-Oxobutanoate. O-Succinyl-L-homoserine + H2O <=> 2-Oxobutanoate + Succinate + Ammonia (R00999, EC 2.5.1.48). Catalysed by cystathionine gamma-synthase: metB.
O-Succinyl-L-homoserine <=> L-Homocysteine. O-Succinyl-L-homoserine + Hydrogen sulfide <=> L-Homocysteine + Succinate (R01288, EC 2.5.1.48). Catalysed by cystathionine gamma-synthase: metB.
Phenylacetyl-CoA <=> Phenylacetic acid. Phenylacetyl-CoA + H2O <=> Phenylacetic acid + CoA (R09840, EC 3.1.2.-). Catalysed by acyl-CoA thioesterase: paaI (ECO26_2000).
3,4-Dihydroxyphenylacetaldehyde <=> 3,4-Dihydroxyphenylacetate. 3,4-Dihydroxyphenylacetaldehyde + NAD+ + H2O <=> 3,4-Dihydroxyphenylacetate + NADH + H+ (R03300, EC 1.2.1.39). Catalysed by phenylacetaldehyde dehydrogenase: feaB.
3-Hydroxyanthranilate <=> Cinnavalininate. 2 3-Hydroxyanthranilate + 4 Oxygen <=> Cinnavalininate + 2 Superoxide + 2 Hydrogen peroxide + 2 H+ (R02670, EC 1.11.1.21, 1.11.1.6). Catalysed by catalase: katE (ECO26_2506); catalase-peroxidase: katG, ECO26_p1-46.
Nicotinate D-ribonucleotide <=> Nicotinate. Nicotinate D-ribonucleotide + Diphosphate + ADP + Orthophosphate <=> Nicotinate + 5-Phospho-alpha-D-ribose 1-diphosphate + ATP + H2O + H+ (R01724, EC 6.3.4.21). Catalysed by nicotinate phosphoribosyltransferase: pncB (ECO26_1058).
Nicotinate <=> Nicotinamide. Nicotinamide + H2O <=> Nicotinate + Ammonia (R01268, EC 3.5.1.19). Catalysed by nicotinamidase/pyrazinamidase: pncA (ECO26_2543).
Nicotinate D-ribonucleotide <=> Deamino-NAD+. Deamino-NAD+ + H2O <=> AMP + Nicotinate D-ribonucleotide (R03004, EC 3.6.1.22, 3.6.1.9). Catalysed by NAD+ diphosphatase: nudC (ECO26_5105); nucleoside triphosphate diphosphatase: mazG.
Nicotinate D-ribonucleotide <=> Nicotinate D-ribonucleoside. Nicotinate D-ribonucleotide + H2O <=> Nicotinate D-ribonucleoside + Orthophosphate (R03346, EC 3.1.3.5). Catalysed by 5'-nucleotidase: nagD; 5'/3'-nucleotidase: surE; 5'-nucleotidase / UDP-sugar diphosphatase: ushA.
Nicotinate D-ribonucleoside <=> Nicotinate. Nicotinate D-ribonucleoside + Orthophosphate <=> Nicotinate + alpha-D-Ribose 1-phosphate + H+ (R02295, EC 2.4.2.1). Catalysed by purine-nucleoside phosphorylase: xapA; purine-nucleoside phosphorylase: deoD.
NAD+ <=> NADP+. ATP + NAD+ <=> ADP + NADP+ (R00104, EC 2.7.1.23). Catalysed by NAD+ kinase: yfjB (ECO26_3656).
NAD+ <=> NADP+. NADPH + NAD+ <=> NADP+ + NADH (R00112, EC 1.6.1.1). Catalysed by NAD(P) transhydrogenase: sthA (ECO26_5079).
NAD+ <=> Nicotinamide. NAD+ + Histone N6-acetyl-L-lysine + H2O <=> Nicotinamide + Histone-L-lysine + O-Acetyl-ADP-ribose + H+ (R10633, EC 2.3.1.286). Catalysed by NAD-dependent protein deacetylase/lipoamidase: cobB (ECO26_1453).
NAD+ <=> Nicotinamide. NAD+ + Protein N6-acetyl-L-lysine + H2O <=> Nicotinamide + Protein lysine + O-Acetyl-ADP-ribose + H+ (R10634, EC 2.3.1.286). Catalysed by NAD-dependent protein deacetylase/lipoamidase: cobB.
NAD+ <=> NADP+. NADPH + NAD+ + H+ <=> NADP+ + NADH + H+ (R13176, EC 7.1.1.1). Catalysed by proton-translocating NAD(P)+ transhydrogenase subunit alpha: pntA (ECO26_2331); proton-translocating NAD(P)+ transhydrogenase subunit beta: pntB (ECO26_2330).
dGDP <=> dGTP. dGTP + Pyruvate <=> dGDP + Phosphoenolpyruvate (R01858, EC 2.7.1.40). Catalysed by pyruvate kinase: pykF, pykA.
dGDP <=> dGMP. ATP + dGMP <=> ADP + dGDP (R02090, EC 2.7.4.8). Catalysed by guanylate kinase: gmk.
dCDP <=> dCMP. ATP + dCMP <=> ADP + dCDP (R01665, EC 2.7.4.25). Catalysed by CMP/dCMP kinase: cmk.
2-(alpha-D-Mannosyl)-3-phosphoglycerate <=> 2-O-(alpha-D-Mannosyl)-D-glycerate. 2-(alpha-D-Mannosyl)-3-phosphoglycerate + H2O <=> 2-O-(alpha-D-Mannosyl)-D-glycerate + Orthophosphate (R05790, EC 3.1.3.70). Catalysed by mannosyl-3-phosphoglycerate phosphatase: yedP (ECO26_2841).
L-Galactonate <=> D-Tagaturonate. L-Galactonate + NAD+ <=> D-Tagaturonate + NADH + H+ (R12146, EC 1.1.1.414). Catalysed by L-galactonate 5-dehydrogenase: yjjN (ECO26_5565).
L-Alanine <=> D-Alanine (R00401, EC 5.1.1.1). Catalysed by alanine racemase: dadX (ECO26_1703), alr (ECO26_5169).
Formate <=> CO2. Formate + NAD+ <=> H+ + CO2 + NADH (R00519, EC 1.17.1.9). Catalysed by formate dehydrogenase major subunit: fdoG (ECO26_4692); formate dehydrogenase iron-sulfur subunit: fdoH (ECO26_4693); formate dehydrogenase subunit gamma: fdoI (ECO26_4694).
Formyl-CoA <=> Oxalyl-CoA. Oxalyl-CoA <=> Formyl-CoA + CO2 (R01908, EC 4.1.1.8). Catalysed by oxalyl-CoA decarboxylase: oxc (ECO26_3433).
Formyl-CoA + Oxalate <=> Oxalyl-CoA + Formate. Formyl-CoA + Oxalate <=> Formate + Oxalyl-CoA (R07290, EC 2.8.3.16). Catalysed by formyl-CoA transferase: frc (ECO26_3434).
L-Arginine <=> D-Arginine (R00567, EC 5.1.1.10). Catalysed by amino-acid racemase: ygeA.
Indole <=> L-Tryptophan. L-Tryptophan + H2O <=> Indole + Pyruvate + Ammonia (R00673, EC 4.1.99.1). Catalysed by tryptophanase: tnaA (ECO26_4874).
Indole <=> L-Tryptophan. L-Serine + Indole <=> L-Tryptophan + H2O (R00674, EC 4.2.1.20). Catalysed by tryptophan synthase alpha chain: trpA; tryptophan synthase beta chain: trpB.
3-Dehydroshikimate <=> Shikimate. Shikimate + NAD+ <=> 3-Dehydroshikimate + NADH + H+ (R06847, EC 1.1.1.282). Catalysed by quinate/shikimate dehydrogenase: ydiB.
Pyridoxal phosphate <=> Pyridoxamine phosphate. Pyridoxamine phosphate + H2O + Oxygen <=> Pyridoxal phosphate + Ammonia + Hydrogen peroxide (R00277, EC 1.4.3.5). Catalysed by pyridoxamine 5'-phosphate oxidase: pdxH.
Pyridoxamine phosphate <=> Pyridoxamine. ATP + Pyridoxamine <=> ADP + Pyridoxamine phosphate (R02493, EC 2.7.1.35). Catalysed by pyridoxine kinase: pdxY, pdxK.
D-Glucono-1,5-lactone <=> D-Glucose. D-Glucose + Ubiquinone <=> D-Glucono-1,5-lactone + Ubiquinol (R06620, EC 1.1.5.2). Catalysed by quinoprotein glucose dehydrogenase: gcd (ECO26_0126).
D-Gluconic acid <=> 6-Phospho-D-gluconate. ATP + D-Gluconic acid <=> ADP + 6-Phospho-D-gluconate (R01737, EC 2.7.1.12). Catalysed by gluconokinase: gntK (ECO26_4526).
2-Dehydro-3-deoxy-D-gluconate <=> (4S)-4,6-Dihydroxy-2,5-dioxohexanoate. 2-Dehydro-3-deoxy-D-gluconate + NAD+ <=> (4S)-4,6-Dihydroxy-2,5-dioxohexanoate + NADH + H+ (R01542, EC 1.1.1.127). Catalysed by 2-dehydro-3-deoxy-D-gluconate 5-dehydrogenase: kduD (ECO26_3915).
O-Phospho-L-serine <=> L-Cysteine. O-Phospho-L-serine + Hydrogen sulfide <=> L-Cysteine + Orthophosphate (R07274, EC 2.5.1.47). Catalysed by cysteine synthase: cysK.
Thiamine <=> Thiamin monophosphate. ATP + Thiamine <=> ADP + Thiamin monophosphate (R02134, EC 2.7.1.89). Catalysed by thiamine kinase: ycfN (ECO26_1439).
Thymine <=> Thymidine. Thymidine + Orthophosphate <=> Thymine + 2-Deoxy-D-ribose 1-phosphate (R01570, EC 2.4.2.2). Catalysed by purine/pyrimidine-nucleoside phosphorylase: yaiE.
Thymidine <=> dTMP. ATP + Thymidine <=> ADP + dTMP (R01567, EC 2.7.1.21). Catalysed by thymidine kinase: tdk (ECO26_1750).
dTTP <=> dTMP. dTTP + H2O <=> dTMP + Diphosphate (R11323, EC 3.6.1.9, 3.6.1.-). Catalysed by nucleoside triphosphate diphosphatase: mazG; nucleoside triphosphate pyrophosphatase: yhdE.
dTMP <=> Thymine. dTMP + H2O <=> Thymine + 2-Deoxy-D-ribose 1-phosphate (R12956, EC 3.2.2.10). Catalysed by pyrimidine/purine-5'-nucleotide nucleosidase: ygdH.
Thymidine <=> dTMP. dTMP + H2O <=> Thymidine + Orthophosphate (R01569, EC 3.1.3.5, 3.1.3.89, 3.1.3.-). Catalysed by 5'-nucleotidase: nagD; 5'/3'-nucleotidase: surE; 5'-nucleotidase: ECO26_3710; 5'-deoxynucleotidase: yfbR; pyrimidine 5'-nucleotidase: yjjG; 5'-nucleotidase / UDP-sugar diphosphatase: ushA.
7,8-Diaminononanoate <=> 8-Amino-7-(carboxyamino)nonanoate. 7,8-Diaminononanoate + CO2 <=> 8-Amino-7-(carboxyamino)nonanoate (R12933, EC 6.3.3.3). Catalysed by dethiobiotin synthetase: bioD, ynfK.
3-Hydroxypimeloyl-CoA <=> 3-Oxopimeloyl-CoA. 3-Hydroxypimeloyl-CoA + NAD+ <=> 3-Oxopimeloyl-CoA + NADH + H+ (R05305, EC 1.1.1.35). Catalysed by 3-hydroxyacyl-CoA dehydrogenase / enoyl-CoA hydratase / 3-hydroxybutyryl-CoA epimerase: yfcX; 3-hydroxyacyl-CoA dehydrogenase / enoyl-CoA hydratase / 3-hydroxybutyryl-CoA epimerase / enoyl-CoA isomerase: fadB.
3-Oxopimeloyl-CoA <=> Glutaryl-CoA. 3-Oxopimeloyl-CoA + CoA <=> Glutaryl-CoA + Acetyl-CoA (R05586, EC 2.3.1.16). Catalysed by acetyl-CoA acyltransferase: yfcY, fadA.
Biotin <=> Biotinyl-5'-AMP. ATP + Biotin <=> Diphosphate + Biotinyl-5'-AMP (R01074, EC 6.3.4.15). Catalysed by BirA family transcriptional regulator, biotin operon repressor / biotin---[acetyl-CoA-carboxylase] ligase: birA (ECO26_5086).
Biotinyl-5'-AMP <=> Holo-[carboxylase]. Biotinyl-5'-AMP + Apo-[carboxylase] <=> AMP + Holo-[carboxylase] (R05145, EC 6.3.4.15). Catalysed by BirA family transcriptional regulator, biotin operon repressor / biotin---[acetyl-CoA-carboxylase] ligase: birA.
Allantoate <=> (S)-Ureidoglycine. Allantoate + H2O <=> (S)-Ureidoglycine + Ammonia + CO2 (R02423, EC 3.5.3.9). Catalysed by allantoate deiminase: allC (ECO26_0549).
(S)-Ureidoglycine <=> (S)-Ureidoglycolate. (S)-Ureidoglycine + H2O <=> (S)-Ureidoglycolate + Ammonia (R05554, EC 3.5.3.26). Catalysed by (S)-ureidoglycine aminohydrolase: ylbA (ECO26_0548).
(S)-Ureidoglycolate <=> Urea. (S)-Ureidoglycolate <=> Glyoxylate + Urea (R00776, EC 4.3.2.3). Catalysed by ureidoglycolate lyase: allA (ECO26_0538).
Urea <=> HCO3-. Urea + 2 H2O <=> HCO3- + 2 Ammonia (R13420, EC 3.5.1.5). Catalysed by urease subunit alpha: ECO26_1282; urease subunit beta: ECO26_1281; urease subunit gamma: ECO26_1280.
HCO3- <=> CO2. HCO3- + H+ <=> CO2 + H2O (R10092, EC 4.2.1.1). Catalysed by carbonic anhydrase: can (ECO26_0128), cynT (ECO26_0376).
(S)-Ureidoglycolate <=> Oxalureate. (S)-Ureidoglycolate + NAD+ <=> Oxalureate + NADH + H+ (R02935, EC 1.1.1.350). Catalysed by ureidoglycolate dehydrogenase (NAD+): allD (ECO26_0550).
